One subsystem of AGORA2 Acinetobacter baumannii ABNIH18, a genome-scale metabolic model of Acinetobacter baumannii ABNIH18, version 2.01: 8 reactions and 12 genes.

1. Adenosine phosphosulfate reductase (Menaquinol), EC 1.8.4.8
   Menaquinol 8 + Phosphoadenosine phosphosulfate -> 2 H+ + Menaquinone 8 + adenosine 3,5-bismonophosphate(4-) + Sulfite  (cytosol)
   Genes: 1094482.3.3335_12.peg or 1094482.3.436_12.peg

2. AMP,sulfite:(FAD) oxidoreductase, EC 1.8.99.2
   AMP + FAD + 2 H+ + Sulfite <-> 5-adenylyl sulfate(2-) + FADH2  (cytosol)
   Genes: ABNIH18_RS30995 and ABNIH18_RS31000
   MetaNetX MNXR85785

3. sulfite reductase (NADPH2), EC 1.8.1.2
   5 H+ + 3 NADPH + Sulfite -> 3 H2O + Hydrogen sulfide + 3 NADP+  (cytosol)
   Genes: 1094482.3.946_14.peg

4. Sulfate adenyltransferase, EC 2.7.7.4
   ATP + GTP + H2O + sulfate -> 5-adenylyl sulfate(2-) + GDP + phosphate + Diphosphate  (cytosol)
   Genes: ABNIH18_RS21345 and ABNIH18_RS21340
   MetaNetX MNXR69878

5. Taurine dioxygenase, EC 1.14.11.17
   2-Oxoglutarate + O2 + Taurine -> Aminoacetaldehyde + CO2 + H+ + Sulfite + Succinate  (cytosol)
   Genes: ABNIH18_RS34015
   MetaNetX MNXR69939

6. FMN-dependent monooxygenase taurine
   Reduced FMN + O2 + Taurine -> Aminoacetaldehyde + FMN + H2O + H+ + Sulfite  (cytosol)
   Genes: ABNIH18_RS31310
   MetaNetX MNXR82821

7. AMP,sulfite:thioredoxin-disulfide oxidoreductase(adenosine-5-phosphosulfate-forming), EC 1.8.4.10
   H2O + Phosphoadenosine phosphosulfate + Reduced thioredoxin -> AMP + 2 H+ + phosphate + Sulfite + Oxidized thioredoxin  (cytosol)
   Genes: ABNIH18_RS22935 and (ABNIH18_RS22935 or ABNIH18_RS36835)
   MetaNetX MNXR81713

8. Thioredoxin reductase (EC 1.8.1.9)
   H+ + NADPH + Oxidized thioredoxin <-> NADP+ + Reduced thioredoxin  (cytosol)
   Genes: ABNIH18_RS37480
   MetaNetX MNXR84310

Genes: ABNIH18_RS30995, ABNIH18_RS31000, 1094482.3.3335_12.peg, 1094482.3.436_12.peg, ABNIH18_RS22935, ABNIH18_RS36835, ABNIH18_RS21345, ABNIH18_RS21340, 1094482.3.946_14.peg, ABNIH18_RS34015, ABNIH18_RS31310, ABNIH18_RS37480

Subsystem: Sulfur metabolism